bin_64_operams (gzampieri/coco_paper): Tyrosine, Tryptophan, and Phenylalanine Metabolism
Organism: an organism or community that the file does not name
21 reactions and 19 genes.
The model file names no subsystems; reactions are grouped by the subsystem or pathway that their identifiers have in BiGG, VMH, KEGG or MetaCyc, so a group may be only a fragment of its pathway.

1. Indolepyruvate ferredoxin oxidoreductase
   CoA + Indolepyruvate + Ferredoxin (oxidized form 4:2) <-> CO2 + H+ + Ferredoxin (reduced form 4:2) + S-2-(indol-3-yl)acetyl-CoA  (cytosol)
   Genes: bin_64_operams__21_18 or (bin_64_operams__156_2 and bin_64_operams__19_2 and bin_64_operams__19_3 and bin_64_operams__19_4)

2. Indolepyruvate ferredoxin oxidoreductase (phenylpyvurate)
   CoA + Phenylpyruvate + Ferredoxin (oxidized form 4:2) <-> CO2 + H+ + Phenylacetyl-CoA + Ferredoxin (reduced form 4:2)  (cytosol)
   Genes: bin_64_operams__21_18 or (bin_64_operams__156_2 and bin_64_operams__19_2 and bin_64_operams__19_3 and bin_64_operams__19_4)

3. Indolepyruvate ferredoxin oxidoreductase (hydroxyphenylpyvurate)
   3-(4-Hydroxyphenyl)pyruvate + CoA + Ferredoxin (oxidized form 4:2) <-> CO2 + H+ + 4 Hydroxyphenylacetyl CoA C29H42N7O18P3S + Ferredoxin (reduced form 4:2)  (cytosol)
   Genes: bin_64_operams__21_18 or (bin_64_operams__156_2 and bin_64_operams__19_2 and bin_64_operams__19_3 and bin_64_operams__19_4)

4. Phenylalanine transaminase, EC 2.6.1.9
   2-Oxoglutarate + L-Phenylalanine <-> L-Glutamate + Phenylpyruvate  (cytosol)
   Genes: bin_64_operams__19_29 or bin_64_operams__37_6 or bin_64_operams__3_69 or bin_64_operams__46_4 or bin_64_operams__9_15

5. Tyrosine transaminase, EC 2.6.1.1, 2.6.1.5, 2.6.1.57
   2-Oxoglutarate + L-Tyrosine <-> 3-(4-Hydroxyphenyl)pyruvate + L-Glutamate  (cytosol)
   Genes: bin_64_operams__19_29 or bin_64_operams__37_6 or bin_64_operams__3_69 or bin_64_operams__46_4 or bin_64_operams__9_15

6. Quinate dehydrogenase, EC 1.1.1.282
   NAD+ + Quinate <-> 3-Dehydroquinate + 2 H+ + NADH  (cytosol)
   Genes: bin_64_operams__24_12

7. 3-dehydroquinate dehydratase, irreversible, EC 4.2.1.10
   3-Dehydroquinate -> 3-Dehydroshikimate + H2O  (cytosol)
   Genes: bin_64_operams__24_11

8. Shikimate dehydrogenase, EC 1.1.1.282
   3-Dehydroshikimate + H+ + NADPH <-> NADP+ + Shikimate  (cytosol)
   Genes: bin_64_operams__24_12

9. Shikimate kinase, EC 2.7.1.71
   ATP + Shikimate -> ADP + H+ + Shikimate 5-phosphate  (cytosol)

10. 3-phosphoshikimate 1-carboxyvinyltransferase, EC 2.5.1.19
   Phosphoenolpyruvate + Shikimate 5-phosphate <-> 5-O-(1-Carboxyvinyl)-3-phosphoshikimate + Phosphate  (cytosol)

11. Chorismate synthase, EC 4.2.3.5
   5-O-(1-Carboxyvinyl)-3-phosphoshikimate -> Chorismate + Phosphate  (cytosol)

12. Anthranilate synthase, EC 4.1.3.27
   Chorismate + L-Glutamine -> Anthranilate + L-Glutamate + H+ + Pyruvate  (cytosol)
   Genes: bin_64_operams__10_13

13. Anthranilate phosphoribosyltransferase, EC 2.4.2.18
   Anthranilate + 5-Phospho-alpha-D-ribose 1-diphosphate -> Diphosphate + N-(5-Phospho-D-ribosyl)anthranilate  (cytosol)
   Genes: bin_64_operams__10_13 or bin_64_operams__10_14

14. Phosphoribosylanthranilate isomerase (irreversible), EC 5.3.1.24
   N-(5-Phospho-D-ribosyl)anthranilate -> 1-(2-Carboxyphenylamino)-1-deoxy-D-ribulose 5-phosphate  (cytosol)
   Genes: bin_64_operams__10_16

15. Indole-3-glycerol-phosphate synthase, EC 4.1.1.48
   1-(2-Carboxyphenylamino)-1-deoxy-D-ribulose 5-phosphate + H+ -> C'-(3-Indolyl)-glycerol 3-phosphate + CO2 + H2O  (cytosol)
   Genes: bin_64_operams__10_15

16. Tryptophan synthase (indoleglycerol phosphate), EC 4.2.1.20
   C'-(3-Indolyl)-glycerol 3-phosphate + L-Serine -> Glyceraldehyde 3-phosphate + H2O + L-Tryptophan  (cytosol)
   Genes: bin_64_operams__10_17 or bin_64_operams__10_18 or (bin_64_operams__10_17 and bin_64_operams__10_18)

17. Tryptophanase (L-tryptophan), EC 4.1.99.1
   H2O + L-Tryptophan <-> Indole + Ammonium + Pyruvate  (cytosol)
   Genes: bin_64_operams__25_5

18. Tryptophan synthase (indole), EC 4.2.1.20
   Indole + L-Serine -> H2O + L-Tryptophan  (cytosol)
   Genes: bin_64_operams__10_17

19. Tryptophan synthase (indoleglycerol phosphate), EC 4.2.1.20
   C'-(3-Indolyl)-glycerol 3-phosphate -> Glyceraldehyde 3-phosphate + Indole  (cytosol)
   Genes: bin_64_operams__10_18

20. 3-deoxy-D-arabino-heptulosonate 7-phosphate synthetase, EC 2.5.1.54
   D-Erythrose 4-phosphate + H2O + Phosphoenolpyruvate -> 2-Dehydro-3-deoxy-D-arabino-heptonate 7-phosphate + Phosphate  (cytosol)

21. 3-dehydroquinate synthase, EC 4.2.3.4
   2-Dehydro-3-deoxy-D-arabino-heptonate 7-phosphate -> 3-Dehydroquinate + Phosphate  (cytosol)

Genes: bin_64_operams__10_13, bin_64_operams__10_14, bin_64_operams__24_11, bin_64_operams__10_15, bin_64_operams__21_18, bin_64_operams__156_2, bin_64_operams__19_2, bin_64_operams__19_3, bin_64_operams__19_4, bin_64_operams__19_29, bin_64_operams__37_6, bin_64_operams__3_69, bin_64_operams__46_4, bin_64_operams__9_15, bin_64_operams__10_16, bin_64_operams__24_12, bin_64_operams__25_5, bin_64_operams__10_17, bin_64_operams__10_18